Generated by homology with MetaCyc database (JunGeng/Microbiota-D3): starch biosynthesis
Organism: Collinsella aerofaciens ATCC 25986
3 reactions and 3 genes.

1. ADP-glucose pyrophosphorylase;glucose 1-phosphate adenylyltransferase;glucose-1-phosphate adenylyltransferase, EC 2.7.7.27
   ATP + alpha-D-glucopyranose 1-phosphate + H+ → ADP-alpha-D-glucose + diphosphate  (system)
   Genes: GXM19_RS02580 [WP_006233920.1]
   Rhea 12121; KEGG R00948

2. phosphoglucomutase;alpha-phosphoglucomutase, EC 5.4.2.2
   alpha-D-glucopyranose 1-phosphate ⇌ D-glucose-6-phosphate  (system)
   Genes: GXM19_RS07665 [WP_006235592.1]
   Rhea 23539; KEGG R00959

3. phosphohexose isomerase;phosphoglucose isomerase;glucose-6-phosphate isomerase;Glucose-6-phosphate isomerase;glucose 6-phosphate isomerase, EC 5.3.1.9
   D-glucose-6-phosphate ⇌ beta-D-fructofuranose 6-phosphate  (system)
   Genes: pgi [WP_006234371.1]
   Rhea 11819; KEGG R00771